ST31246_grampos_2022gapclosed (jeremymchacon/comets_protocols): Sulfur metabolism
Organism: an organism or community that the file does not name
4 reactions and 4 genes.
The model file names no subsystems; reactions are grouped by the subsystem or pathway that their identifiers have in BiGG, VMH, KEGG or MetaCyc, so a group may be only a fragment of its pathway.

- Reduced FMN + O2 + Taurine → Aminoacetaldehyde + FMN + H+ + H2O + Sulfite in the cytosol. FMNH2 dependent monooxygenase, encoded by ST2698408445.
- Aminoacetaldehyde + H2O + NAD+ → Glycine + 2 H+ + NADH in the cytosol. Aminoacetaldehyde oxidation, encoded by ST2698415763.
- H2O + Bimane conjugated mycothiol (mtb) → 1D-myo-inositol 2-deoxy-D-glucopyranoside + Acetyl-cystine-bimane in the cytosol. MSHAMID, encoded by ST2698411046.
- Acetyl-CoA + Cys-1D-myo-inositol 2-deoxy-D-glucopyranoside → CoA + Mycothiol (reduced) in the cytosol. Mycothiol synthase, encoded by ST2698412571.